Pathway: Metabolic pathways - Escherichia coli O25b:K100:H4-ST131 EC958 (UPEC) (part 3 of 10)
KEGG pathway ecos01100
Organism: Escherichia coli O25b:K100:H4-ST131 EC958 (UPEC) (Prokaryotes > Bacteria > Enterobacteria > Escherichia)
Projected from a reference pathway through KEGG orthologs, so not all of it need apply to this organism.

[Ubiquinone biosynthesis, prokaryotes, chorismate (+ polyprenyl-PP) => ubiquinol (module M00117, complete in this genome)]
4. 2-Polyprenylphenol <=> 2-Polyprenyl-6-hydroxyphenol. 2-Polyprenylphenol + NADPH + H+ + Oxygen <=> 2-Polyprenyl-6-hydroxyphenol + NADP+ + H2O (R08768, EC 1.14.13.240). Catalysed by 2-polyprenylphenol 6-hydroxylase: visC (EC958_3187).
5. 2-Polyprenyl-6-hydroxyphenol <=> 2-Polyprenyl-6-methoxyphenol. 2-Polyprenyl-6-hydroxyphenol + S-Adenosyl-L-methionine <=> 2-Polyprenyl-6-methoxyphenol + S-Adenosyl-L-homocysteine (R08769, EC 2.1.1.222). Catalysed by 2-polyprenyl-6-hydroxyphenyl methylase / 3-demethylubiquinone-9 3-methyltransferase: ubiG (EC958_2568).
6. 2-Polyprenyl-6-methoxyphenol <=> 2-Methoxy-6-all-trans-polyprenyl-1,4-benzoquinol. 2-Polyprenyl-6-methoxyphenol + Oxygen <=> 2-Methoxy-6-all-trans-polyprenyl-1,4-benzoquinol + H2O (R12658, EC 1.14.13.-). Catalysed by 2-octaprenyl-6-methoxyphenol hydroxylase: ubiH (EC958_3188).
7. 2-Methoxy-6-all-trans-polyprenyl-1,4-benzoquinol <=> 5-Methoxy-2-methyl-3-(all-trans-polyprenyl)benzene-1,4-diol. S-Adenosyl-L-methionine + 2-Methoxy-6-all-trans-polyprenyl-1,4-benzoquinol <=> S-Adenosyl-L-homocysteine + 5-Methoxy-2-methyl-3-(all-trans-polyprenyl)benzene-1,4-diol (R09737, EC 2.1.1.201). Catalysed by demethylmenaquinone methyltransferase / 2-methoxy-6-polyprenyl-1,4-benzoquinol methylase: ubiE.
8. 5-Methoxy-2-methyl-3-(all-trans-polyprenyl)benzene-1,4-diol <=> 3-Demethylubiquinol. 5-Methoxy-2-methyl-3-(all-trans-polyprenyl)benzene-1,4-diol + Reduced acceptor + Oxygen <=> 3-Demethylubiquinol + Acceptor + H2O (R12067, EC 1.14.99.60). Catalysed by 3-demethoxyubiquinol 3-hydroxylase: yleB (EC958_0780).
9. 3-Demethylubiquinol <=> Ubiquinol. S-Adenosyl-L-methionine + 3-Demethylubiquinol <=> S-Adenosyl-L-homocysteine + Ubiquinol (R12657, EC 2.1.1.64). Catalysed by 2-polyprenyl-6-hydroxyphenyl methylase / 3-demethylubiquinone-9 3-methyltransferase: ubiG.

[Lysine biosynthesis, succinyl-DAP pathway, aspartate => lysine (module M00016, complete in this genome)]
1. L-Aspartate <=> 4-Phospho-L-aspartate. Reaction R00480 (lysC, thrA, metL), as in step 1 of module M00017.
2. 4-Phospho-L-aspartate <=> L-Aspartate 4-semialdehyde. Reaction R02291 (EC958_3827), as in step 2 of module M00017.
3. L-Aspartate 4-semialdehyde <=> (2S,4S)-4-Hydroxy-2,3,4,5-tetrahydrodipicolinate. Reaction R10147. No gene is listed for this step.
4. (2S,4S)-4-Hydroxy-2,3,4,5-tetrahydrodipicolinate <=> 2,3,4,5-Tetrahydrodipicolinate. 2,3,4,5-Tetrahydrodipicolinate + NAD+ + H2O <=> (2S,4S)-4-Hydroxy-2,3,4,5-tetrahydrodipicolinate + NADH + H+ (R04198, EC 1.17.1.8). Catalysed by 4-hydroxy-tetrahydrodipicolinate reductase: dapB (EC958_0164). Alternatively: 2,3,4,5-Tetrahydrodipicolinate + NADP+ + H2O <=> (2S,4S)-4-Hydroxy-2,3,4,5-tetrahydrodipicolinate + NADPH + H+ (R04199, EC 1.17.1.8). Catalysed by 4-hydroxy-tetrahydrodipicolinate reductase: dapB.
5. 2,3,4,5-Tetrahydrodipicolinate <=> N-Succinyl-2-L-amino-6-oxoheptanedioate. Succinyl-CoA + 2,3,4,5-Tetrahydrodipicolinate + H2O <=> CoA + N-Succinyl-2-L-amino-6-oxoheptanedioate (R04365, EC 2.3.1.117). Catalysed by 2,3,4,5-tetrahydropyridine-2,6-dicarboxylate N-succinyltransferase: dapD (EC958_0312).
6. N-Succinyl-2-L-amino-6-oxoheptanedioate <=> N-Succinyl-LL-2,6-diaminoheptanedioate. N-Succinyl-LL-2,6-diaminoheptanedioate + 2-Oxoglutarate <=> N-Succinyl-2-L-amino-6-oxoheptanedioate + L-Glutamate (R04475, EC 2.6.1.17). Catalysed by acetylornithine/N-succinyldiaminopimelate aminotransferase: argD (EC958_3756).
7. N-Succinyl-LL-2,6-diaminoheptanedioate <=> LL-2,6-Diaminoheptanedioate. N-Succinyl-LL-2,6-diaminoheptanedioate + H2O <=> Succinate + LL-2,6-Diaminoheptanedioate (R02734, EC 3.5.1.18). Catalysed by succinyl-diaminopimelate desuccinylase: dapE (EC958_2788).
8. LL-2,6-Diaminoheptanedioate <=> meso-2,6-Diaminoheptanedioate (R02735, EC 5.1.1.7). Catalysed by diaminopimelate epimerase: dapF (EC958_4271).
9. meso-2,6-Diaminoheptanedioate <=> L-Lysine. meso-2,6-Diaminoheptanedioate <=> L-Lysine + CO2 (R00451, EC 4.1.1.20). Catalysed by diaminopimelate decarboxylase: lysA (EC958_3138).

[C5 isoprenoid biosynthesis, non-mevalonate pathway (module M00096, complete in this genome)]
1. D-Glyceraldehyde 3-phosphate + Pyruvate <=> 1-Deoxy-D-xylulose 5-phosphate. Pyruvate + D-Glyceraldehyde 3-phosphate <=> 1-Deoxy-D-xylulose 5-phosphate + CO2 (R05636, EC 2.2.1.7). Catalysed by 1-deoxy-D-xylulose-5-phosphate synthase: EC958_0558.
2. 1-Deoxy-D-xylulose 5-phosphate <=> 2-C-Methyl-D-erythritol 4-phosphate. 2-C-Methyl-D-erythritol 4-phosphate + NADP+ <=> 1-Deoxy-D-xylulose 5-phosphate + NADPH + H+ (R05688, EC 1.1.1.267). Catalysed by 1-deoxy-D-xylulose-5-phosphate reductoisomerase: EC958_0319.
3. 2-C-Methyl-D-erythritol 4-phosphate <=> 4-(Cytidine 5'-diphospho)-2-C-methyl-D-erythritol. 2-C-Methyl-D-erythritol 4-phosphate + CTP <=> 4-(Cytidine 5'-diphospho)-2-C-methyl-D-erythritol + Diphosphate (R05633, EC 2.7.7.60). Catalysed by 2-C-methyl-D-erythritol 4-phosphate cytidylyltransferase: ygbP (EC958_3018).
4. 4-(Cytidine 5'-diphospho)-2-C-methyl-D-erythritol <=> 2-Phospho-4-(cytidine 5'-diphospho)-2-C-methyl-D-erythritol. 4-(Cytidine 5'-diphospho)-2-C-methyl-D-erythritol + ATP <=> 2-Phospho-4-(cytidine 5'-diphospho)-2-C-methyl-D-erythritol + ADP (R05634, EC 2.7.1.148). Catalysed by 4-diphosphocytidyl-2-C-methyl-D-erythritol kinase: ychB (EC958_1476).
5. 2-Phospho-4-(cytidine 5'-diphospho)-2-C-methyl-D-erythritol <=> 2-C-Methyl-D-erythritol 2,4-cyclodiphosphate. 2-Phospho-4-(cytidine 5'-diphospho)-2-C-methyl-D-erythritol <=> 2-C-Methyl-D-erythritol 2,4-cyclodiphosphate + CMP (R05637, EC 4.6.1.12). Catalysed by 2-C-methyl-D-erythritol 2,4-cyclodiphosphate synthase: ygbB (EC958_3017).
6. 2-C-Methyl-D-erythritol 2,4-cyclodiphosphate <=> 1-Hydroxy-2-methyl-2-butenyl 4-diphosphate. 2-C-Methyl-D-erythritol 2,4-cyclodiphosphate + 2 Reduced ferredoxin <=> 1-Hydroxy-2-methyl-2-butenyl 4-diphosphate + H2O + 2 Oxidized ferredoxin (R08689, EC 1.17.7.1). Catalysed by (E)-4-hydroxy-3-methylbut-2-enyl-diphosphate synthase: gcpE (EC958_2825). Alternatively: 1-Hydroxy-2-methyl-2-butenyl 4-diphosphate + H2O + Oxidized flavodoxin <=> 2-C-Methyl-D-erythritol 2,4-cyclodiphosphate + Reduced flavodoxin (R10859, EC 1.17.7.3). Catalysed by (E)-4-hydroxy-3-methylbut-2-enyl-diphosphate synthase: gcpE.
7. 1-Hydroxy-2-methyl-2-butenyl 4-diphosphate <=> Isopentenyl diphosphate. 1-Hydroxy-2-methyl-2-butenyl 4-diphosphate + 2 Reduced ferredoxin + 2 H+ <=> Isopentenyl diphosphate + 2 Oxidized ferredoxin + H2O (R05884, EC 1.17.7.4). Catalysed by 4-hydroxy-3-methylbut-2-en-1-yl diphosphate reductase: lytB (EC958_0161).
8. Isopentenyl diphosphate <=> Dimethylallyl diphosphate (R01123, EC 5.3.3.2). Catalysed by isopentenyl-diphosphate Delta-isomerase: EC958_3170.

[Thiamine biosynthesis, prokaryotes, AIR (+ DXP/tyrosine) => TMP/TPP (module M00127, complete in this genome)]
1. Sulfur-carrier protein <=> Adenylyl-[sulfur-carrier protein]. Sulfur-carrier protein + ATP <=> Adenylyl-[sulfur-carrier protein] + Diphosphate (R07459, EC 2.7.7.73). Catalysed by sulfur carrier protein ThiS adenylyltransferase: thiF (EC958_5103).
2. Adenylyl-[sulfur-carrier protein] <=> Thiocarboxy-[sulfur-carrier protein]. [Enzyme]-S-sulfanylcysteine + Adenylyl-[sulfur-carrier protein] + Reduced acceptor <=> AMP + Thiocarboxy-[sulfur-carrier protein] + [Enzyme]-cysteine + Acceptor (R07461, EC 2.8.1.4). Catalysed by tRNA uracil 4-sulfurtransferase: yajK (EC958_0561).
3. New starting compound: L-Tyrosine <=> Iminoglycine. L-Tyrosine + S-Adenosyl-L-methionine + Reduced acceptor <=> Iminoglycine + 4-Cresol + 5'-Deoxyadenosine + L-Methionine + Acceptor (R10246, EC 4.1.99.19). Catalysed by 2-iminoacetate synthase: EC958_5100.
4. 1-Deoxy-D-xylulose 5-phosphate + Iminoglycine + Thiocarboxy-[sulfur-carrier protein] <=> 2-[(2R,5Z)-2-Carboxy-4-methylthiazol-5(2H)-ylidene]ethyl phosphate. 1-Deoxy-D-xylulose 5-phosphate + Iminoglycine + Thiocarboxy-[sulfur-carrier protein] <=> 2-[(2R,5Z)-2-Carboxy-4-methylthiazol-5(2H)-ylidene]ethyl phosphate + Sulfur-carrier protein + 2 H2O (R10247, EC 2.8.1.10). Catalysed by thiazole synthase: thiG (EC958_5101).
5. 2-[(2R,5Z)-2-Carboxy-4-methylthiazol-5(2H)-ylidene]ethyl phosphate <=> 2-(2-Carboxy-4-methylthiazol-5-yl)ethyl phosphate. Reaction R09977. No gene is listed for this step.
6. New starting compound: Aminoimidazole ribotide <=> 4-Amino-2-methyl-5-(phosphooxymethyl)pyrimidine. Aminoimidazole ribotide + S-Adenosyl-L-methionine <=> 4-Amino-2-methyl-5-(phosphooxymethyl)pyrimidine + 5'-Deoxyadenosine + L-Methionine + Formate + CO (R03472, EC 4.1.99.17). Catalysed by phosphomethylpyrimidine synthase: thiC (EC958_5105).
7. 4-Amino-2-methyl-5-(phosphooxymethyl)pyrimidine <=> 4-Amino-5-hydroxymethyl-2-methylpyrimidine diphosphate. ATP + 4-Amino-2-methyl-5-(phosphooxymethyl)pyrimidine <=> ADP + 4-Amino-5-hydroxymethyl-2-methylpyrimidine diphosphate (R04509, EC 2.7.4.7). Catalysed by hydroxymethylpyrimidine/phosphomethylpyrimidine kinase: thiD (EC958_2438).
8. 4-Amino-5-hydroxymethyl-2-methylpyrimidine diphosphate + 2-(2-Carboxy-4-methylthiazol-5-yl)ethyl phosphate <=> Thiamin monophosphate. 4-Amino-5-hydroxymethyl-2-methylpyrimidine diphosphate + 2-(2-Carboxy-4-methylthiazol-5-yl)ethyl phosphate <=> Thiamin monophosphate + Diphosphate + CO2 (R10712, EC 2.5.1.3). Catalysed by thiamine-phosphate pyrophosphorylase: thiE (EC958_5104).
9. Thiamin monophosphate <=> Thiamin diphosphate. ATP + Thiamin monophosphate <=> ADP + Thiamin diphosphate (R00617, EC 2.7.4.16). Catalysed by thiamine-monophosphate kinase: thiL (EC958_0555).

[Deoxyribonucleotide biosynthesis, ADP/GDP/CDP/UDP => dATP/dGTP/dCTP/dUTP (module M00053, complete in this genome)]
1. ADP <=> dADP. dADP + Thioredoxin disulfide + H2O <=> Thioredoxin + ADP (R02017, EC 1.17.4.1). Catalysed by ribonucleoside-diphosphate reductase alpha chain: nrdA (EC958_2571), nrdE (EC958_2940); ribonucleoside-diphosphate reductase beta chain: nrdB (EC958_2572), nrdF (EC958_2941).
2. dADP <=> dATP. ATP + dADP <=> ADP + dATP (R01137, EC 2.7.4.6). Catalysed by nucleoside-diphosphate kinase: EC958_2828.
3. New starting compound: GDP <=> dGDP. dGDP + Thioredoxin disulfide + H2O <=> GDP + Thioredoxin (R02019, EC 1.17.4.1). Catalysed by ribonucleoside-diphosphate reductase alpha chain: nrdA, nrdE; ribonucleoside-diphosphate reductase beta chain: nrdB, nrdF.
4. dGDP <=> dGTP. ATP + dGDP <=> ADP + dGTP (R01857, EC 2.7.4.6). Catalysed by nucleoside-diphosphate kinase: EC958_2828.
5. New starting compound: CDP <=> dCDP. dCDP + Thioredoxin disulfide + H2O <=> Thioredoxin + CDP (R02024, EC 1.17.4.1). Catalysed by ribonucleoside-diphosphate reductase alpha chain: nrdA, nrdE; ribonucleoside-diphosphate reductase beta chain: nrdB, nrdF.
6. dCDP <=> dCTP. ATP + dCDP <=> ADP + dCTP (R02326, EC 2.7.4.6). Catalysed by nucleoside-diphosphate kinase: EC958_2828.
7. New starting compound: UDP <=> dUDP. dUDP + Thioredoxin disulfide + H2O <=> Thioredoxin + UDP (R02018, EC 1.17.4.1). Catalysed by ribonucleoside-diphosphate reductase alpha chain: nrdA, nrdE; ribonucleoside-diphosphate reductase beta chain: nrdB, nrdF.
8. dUDP <=> dUTP. ATP + dUDP <=> ADP + dUTP (R02331, EC 2.7.4.6). Catalysed by nucleoside-diphosphate kinase: EC958_2828.

[Gluconeogenesis, oxaloacetate => fructose-6P (module M00003, complete in this genome)]
1. Oxaloacetate <=> Phosphoenolpyruvate. ATP + Oxaloacetate <=> ADP + Phosphoenolpyruvate + CO2 (R00341, EC 4.1.1.49). Catalysed by phosphoenolpyruvate carboxykinase (ATP): pckA (EC958_3797).
2. Phosphoenolpyruvate <=> 2-Phospho-D-glycerate. Reaction R00658 (EC958_3048), as in step 9 of module M00001.
3. 2-Phospho-D-glycerate <=> 3-Phospho-D-glycerate. Reaction R01518 (gpmA, yibO, gpmB), as in step 8 of module M00001.
4. 3-Phospho-D-glycerate <=> 3-Phospho-D-glyceroyl phosphate. Reaction R01512 (EC958_3205), as in step 7 of module M00001.
5. 3-Phospho-D-glyceroyl phosphate <=> D-Glyceraldehyde 3-phosphate. Reaction R01061 (EC958_1696, gapA), as in step 6 of module M00001.
6. D-Glyceraldehyde 3-phosphate <=> Glycerone phosphate. Reaction R01015 (tpiA), as in step 5 of module M00001.
7. Glycerone phosphate + D-Glyceraldehyde 3-phosphate <=> D-Fructose 1,6-bisphosphate. Reaction R01068 (EC958_3204, EC958_4065, EC958_4066, EC958_2432), as in step 4 of module M00001.
8. D-Fructose 1,6-bisphosphate <=> D-Fructose 6-phosphate. D-Fructose 1,6-bisphosphate + H2O <=> D-Fructose 6-phosphate + Orthophosphate (R00762, EC 3.1.3.11). Catalysed by fructose-1,6-bisphosphatase II: EC958_3214, glpX (EC958_4410); fructose-1,6-bisphosphatase I: EC958_4725.

[Siroheme biosynthesis, glutamyl-tRNA => siroheme (module M00846, complete in this genome)]
1. L-Glutamyl-tRNA(Glu) <=> (S)-4-Amino-5-oxopentanoate. Reaction R04109 (hemA), as in step 2 of module M00121.
2. (S)-4-Amino-5-oxopentanoate <=> 5-Aminolevulinate. Reaction R02272 (hemL), as in step 3 of module M00121.
3. 5-Aminolevulinate <=> Porphobilinogen. Reaction R00036 (hemB), as in step 4 of module M00121.
4. Porphobilinogen <=> Hydroxymethylbilane. Reaction R00084 (hemC), as in step 5 of module M00121.
5. Hydroxymethylbilane <=> Uroporphyrinogen III. Reaction R03165 (hemD), as in step 6 of module M00121.
6. Uroporphyrinogen III <=> Precorrin 2. 2 S-Adenosyl-L-methionine + Uroporphyrinogen III <=> 2 S-Adenosyl-L-homocysteine + Precorrin 2 (R03194, EC 2.1.1.107). Catalysed by uroporphyrin-III C-methyltransferase / precorrin-2 dehydrogenase / sirohydrochlorin ferrochelatase: cysG (EC958_3765); uroporphyrin-III C-methyltransferase: hemX (EC958_4264).
7. Precorrin 2 <=> Sirohydrochlorin. Precorrin 2 + NAD+ <=> Sirohydrochlorin + NADH + H+ (R03947, EC 1.3.1.76). Catalysed by uroporphyrin-III C-methyltransferase / precorrin-2 dehydrogenase / sirohydrochlorin ferrochelatase: cysG.
8. Sirohydrochlorin <=> Siroheme. Siroheme + 2 H+ <=> Fe2+ + Sirohydrochlorin (R02864, EC 4.99.1.4). Catalysed by uroporphyrin-III C-methyltransferase / precorrin-2 dehydrogenase / sirohydrochlorin ferrochelatase: cysG.

[Ubiquinone biosynthesis, O2-independent, prokaryotes, chorismate (+ polyprenyl-PP) => ubiquinol (module M00989, complete in this genome)]
1. Chorismate <=> 4-Hydroxybenzoate. Reaction R01302 (ubiC), as in step 1 of module M00117.
2. 4-Hydroxybenzoate + all-trans-Polyprenyl diphosphate <=> 4-Hydroxy-3-polyprenylbenzoate. Reaction R05000 (ubiA), as in step 2 of module M00117.
3. 4-Hydroxy-3-polyprenylbenzoate <=> 2-Polyprenylphenol. Reaction R04985 (yigC, ubiX), as in step 3 of module M00117.
4. 2-Polyprenylphenol <=> 2-Polyprenyl-6-hydroxyphenol. 2-Polyprenylphenol + Prephenate + Acceptor <=> 2-Polyprenyl-6-hydroxyphenol + Phenylpyruvate + CO2 + Reduced acceptor (R13439, EC 1.97.1.15). Catalysed by 2-(all-trans-polyprenyl)phenol 6-hydroxylase (prephenate) UbiU: yhbU (EC958_3558); 2-(all-trans-polyprenyl)phenol 6-hydroxylase (prephenate) UbiV: yhbV (EC958_3559).
5. 2-Polyprenyl-6-hydroxyphenol <=> 2-Polyprenyl-6-methoxyphenol. Reaction R08769 (ubiG), as in step 5 of module M00117.
6. 2-Polyprenyl-6-methoxyphenol <=> 2-Methoxy-6-all-trans-polyprenyl-1,4-benzoquinol. 2-Polyprenyl-6-methoxyphenol + Prephenate + Acceptor <=> 2-Methoxy-6-all-trans-polyprenyl-1,4-benzoquinol + Phenylpyruvate + CO2 + Reduced acceptor (R13440, EC 1.97.1.15). Catalysed by 2-(all-trans-polyprenyl)phenol 6-hydroxylase (prephenate) UbiU: yhbU; 2-(all-trans-polyprenyl)phenol 6-hydroxylase (prephenate) UbiV: yhbV.
7. 2-Methoxy-6-all-trans-polyprenyl-1,4-benzoquinol <=> 5-Methoxy-2-methyl-3-(all-trans-polyprenyl)benzene-1,4-diol. Reaction R09737 (ubiE), as in step 7 of module M00117.
8. 5-Methoxy-2-methyl-3-(all-trans-polyprenyl)benzene-1,4-diol <=> 3-Demethylubiquinol. 5-Methoxy-2-methyl-3-(all-trans-polyprenyl)benzene-1,4-diol + Prephenate + Acceptor <=> 3-Demethylubiquinol + Phenylpyruvate + CO2 + Reduced acceptor (R13441, EC 1.97.1.15). Catalysed by 2-(all-trans-polyprenyl)phenol 6-hydroxylase (prephenate) UbiU: yhbU; 2-(all-trans-polyprenyl)phenol 6-hydroxylase (prephenate) UbiV: yhbV.
9. 3-Demethylubiquinol <=> Ubiquinol. Reaction R12657 (ubiG), as in step 9 of module M00117.

[PreQ1 biosynthesis, GTP => 7-Aminomethyl-7-deazaguanine (module M00988, complete in this genome)]
1. GTP <=> Formamidopyrimidine nucleoside triphosphate. Reaction R00428 (folE), as in step 1 of module M00126.
2. Formamidopyrimidine nucleoside triphosphate <=> 2,5-Diaminopyrimidine nucleoside triphosphate. Reaction R05046 (folE), as in step 2 of module M00126.
3. 2,5-Diaminopyrimidine nucleoside triphosphate <=> 2,5-Diamino-6-(5'-triphosphoryl-3',4'-trihydroxy-2'-oxopentyl)-amino-4-oxopyrimidine. Reaction R05048 (folE), as in step 3 of module M00126.
4. 2,5-Diamino-6-(5'-triphosphoryl-3',4'-trihydroxy-2'-oxopentyl)-amino-4-oxopyrimidine <=> 7,8-Dihydroneopterin 3'-triphosphate. Reaction R04639 (folE), as in step 4 of module M00126.
5. 7,8-Dihydroneopterin 3'-triphosphate <=> 6-Carboxy-5,6,7,8-tetrahydropterin. 7,8-Dihydroneopterin 3'-triphosphate + H2O <=> 6-Carboxy-5,6,7,8-tetrahydropterin + Acetaldehyde + Triphosphate (R09959, EC 4.1.2.50). Catalysed by 6-pyruvoyltetrahydropterin/6-carboxytetrahydropterin synthase: ygcM (EC958_3030).
6. 6-Carboxy-5,6,7,8-tetrahydropterin <=> 7-Carboxy-7-carbaguanine. 6-Carboxy-5,6,7,8-tetrahydropterin <=> 7-Carboxy-7-carbaguanine + Ammonia (R10002, EC 4.3.99.3). Catalysed by 7-carboxy-7-deazaguanine synthase: ygcF (EC958_3046).
7. 7-Carboxy-7-carbaguanine <=> 7-Cyano-7-carbaguanine. 2 ATP + Ammonia + 7-Carboxy-7-carbaguanine <=> 2 AMP + 2 Diphosphate + 7-Cyano-7-carbaguanine (R09978, EC 6.3.4.20). Catalysed by 7-cyano-7-deazaguanine synthase: ybaX (EC958_0583).
8. 7-Cyano-7-carbaguanine <=> 7-Aminomethyl-7-carbaguanine. 7-Aminomethyl-7-carbaguanine + 2 NADP+ <=> 7-Cyano-7-carbaguanine + 2 NADPH + 2 H+ (R07605, EC 1.7.1.13). Catalysed by 7-cyano-7-deazaguanine reductase: yqcD (EC958_3063).

[Methylcitrate cycle (module M00982, complete in this genome)]
1. Oxaloacetate + Propanoyl-CoA <=> 2-Methylcitrate. 2-Methylcitrate + CoA <=> Propanoyl-CoA + Oxaloacetate + H2O (R00931, EC 2.3.3.5). Catalysed by 2-methylcitrate synthase: prpC.
2. 2-Methylcitrate <=> 2-Methyl-trans-aconitate. Reaction R11263. No gene is listed for this step.
3. 2-Methyl-trans-aconitate <=> (Z)-But-2-ene-1,2,3-tricarboxylate. Reaction R11264. No gene is listed for this step.
* Alternative to steps 2-3: 2-Methylcitrate <=> (Z)-But-2-ene-1,2,3-tricarboxylate. 2-Methylcitrate <=> (Z)-But-2-ene-1,2,3-tricarboxylate + H2O (R04424, EC 4.2.1.79). Catalysed by 2-methylcitrate dehydratase: prpD (EC958_0482).
4. (Z)-But-2-ene-1,2,3-tricarboxylate <=> (2S,3R)-3-Hydroxybutane-1,2,3-tricarboxylate. (2S,3R)-3-Hydroxybutane-1,2,3-tricarboxylate <=> (Z)-But-2-ene-1,2,3-tricarboxylate + H2O (R04425, EC 4.2.1.99). Catalysed by aconitate hydratase 2 / 2-methylisocitrate dehydratase: acnB; aconitate hydratase A / 2-methylisocitrate dehydratase: acnA.
5. (2S,3R)-3-Hydroxybutane-1,2,3-tricarboxylate <=> Succinate. (2S,3R)-3-Hydroxybutane-1,2,3-tricarboxylate <=> Pyruvate + Succinate (R00409, EC 4.1.3.30). Catalysed by isocitrate/methylisocitrate lyase: aceA (EC958_4462); methylisocitrate lyase: prpB (EC958_0480).
6. Succinate <=> Fumarate. Reaction R02164 (sdhA, sdhB, sdhC, sdhD, frdA, frdB, frdC, frdD), as in step 8 of module M00009.
7. Fumarate <=> (S)-Malate. Reaction R01082 (ydhZ, fumA, fumB, fumC, yggD), as in step 9 of module M00009.
8. (S)-Malate <=> Oxaloacetate. Reaction R00342 (EC958_3628), as in step 10 of module M00009. Alternatively: Reaction R00361 (EC958_2547), as in step 10 of module M00009.

[Shikimate pathway, phosphoenolpyruvate + erythrose-4P => chorismate (module M00022, complete in this genome)]
1. Phosphoenolpyruvate + D-Erythrose 4-phosphate <=> 2-Dehydro-3-deoxy-D-arabino-heptonate 7-phosphate. Phosphoenolpyruvate + D-Erythrose 4-phosphate + H2O <=> 2-Dehydro-3-deoxy-D-arabino-heptonate 7-phosphate + Orthophosphate (R01826, EC 2.5.1.54). Catalysed by 3-deoxy-7-phosphoheptulonate synthase: aroG (EC958_0866), aroH (EC958_1926), aroF (EC958_2903).
2. 2-Dehydro-3-deoxy-D-arabino-heptonate 7-phosphate <=> 3-Dehydroquinate. 2-Dehydro-3-deoxy-D-arabino-heptonate 7-phosphate <=> 3-Dehydroquinate + Orthophosphate (R03083, EC 4.2.3.4). Catalysed by 3-dehydroquinate synthase: aroB (EC958_3780).
3. 3-Dehydroquinate <=> 3-Dehydroshikimate. 3-Dehydroquinate <=> 3-Dehydroshikimate + H2O (R03084, EC 4.2.1.10). Catalysed by 3-dehydroquinate dehydratase I: aroD (EC958_1913).
4. 3-Dehydroshikimate <=> Shikimate. Shikimate + NADP+ <=> 3-Dehydroshikimate + NADPH + H+ (R02413, EC 1.1.1.25, 1.1.1.282). Catalysed by shikimate dehydrogenase: aroE (EC958_3675); quinate/shikimate dehydrogenase: ydiB (EC958_1912).
5. Shikimate <=> Shikimate 3-phosphate. ATP + Shikimate <=> ADP + Shikimate 3-phosphate (R02412, EC 2.7.1.71). Catalysed by shikimate kinase: aroL (EC958_0525), aroK (EC958_3781).
6. Shikimate 3-phosphate <=> 5-O-(1-Carboxyvinyl)-3-phosphoshikimate. Phosphoenolpyruvate + Shikimate 3-phosphate <=> Orthophosphate + 5-O-(1-Carboxyvinyl)-3-phosphoshikimate (R03460, EC 2.5.1.19). Catalysed by 3-phosphoshikimate 1-carboxyvinyltransferase: aroA (EC958_1064).
7. 5-O-(1-Carboxyvinyl)-3-phosphoshikimate <=> Chorismate. 5-O-(1-Carboxyvinyl)-3-phosphoshikimate <=> Chorismate + Orthophosphate (R01714, EC 4.2.3.5). Catalysed by chorismate synthase: aroC (EC958_2664).

[Pyridoxal phosphate biosynthesis, erythrose-4P => pyridoxal-P (module M00124, complete in this genome)]
1. D-Erythrose 4-phosphate <=> 4-Phospho-D-erythronate. D-Erythrose 4-phosphate + NAD+ + H2O <=> 4-Phospho-D-erythronate + NADH + H+ (R01825, EC 1.2.1.72). Catalysed by D-erythrose 4-phosphate dehydrogenase: EC958_3206.
2. 4-Phospho-D-erythronate <=> 2-Oxo-3-hydroxy-4-phosphobutanoate. 4-Phospho-D-erythronate + NAD+ <=> 2-Oxo-3-hydroxy-4-phosphobutanoate + NADH + H+ (R04210, EC 1.1.1.290). Catalysed by erythronate-4-phosphate dehydrogenase: pdxB (EC958_2655).
3. 2-Oxo-3-hydroxy-4-phosphobutanoate <=> O-Phospho-4-hydroxy-L-threonine. O-Phospho-4-hydroxy-L-threonine + 2-Oxoglutarate <=> 2-Oxo-3-hydroxy-4-phosphobutanoate + L-Glutamate (R05085, EC 2.6.1.52). Catalysed by phosphoserine aminotransferase: serC (EC958_1063).
4. O-Phospho-4-hydroxy-L-threonine <=> 2-Amino-3-oxo-4-phosphonooxybutyrate. O-Phospho-4-hydroxy-L-threonine + NAD+ <=> 2-Amino-3-oxo-4-phosphonooxybutyrate + NADH + H+ (R05681, EC 1.1.1.262). Catalysed by 4-hydroxythreonine-4-phosphate dehydrogenase: pdxA (EC958_0188), EC958_4766.
5. 2-Amino-3-oxo-4-phosphonooxybutyrate <=> 3-Amino-2-oxopropyl phosphate. 2-Amino-3-oxo-4-phosphonooxybutyrate <=> 3-Amino-2-oxopropyl phosphate + CO2 (R07406, EC 1.1.1.262). Catalysed by 4-hydroxythreonine-4-phosphate dehydrogenase: pdxA, EC958_4766.
6. 3-Amino-2-oxopropyl phosphate <=> Pyridoxine phosphate. 3-Amino-2-oxopropyl phosphate + 1-Deoxy-D-xylulose 5-phosphate <=> Pyridoxine phosphate + Orthophosphate + 2 H2O (R05838, EC 2.6.99.2). Catalysed by pyridoxine 5-phosphate synthase: pdxJ (EC958_2870).
7. Pyridoxine phosphate <=> Pyridoxal phosphate. Pyridoxine phosphate + Oxygen <=> Hydrogen peroxide + Pyridoxal phosphate (R00278, EC 1.4.3.5). Catalysed by pyridoxamine 5'-phosphate oxidase: pdxH (EC958_1861).

[Lysine degradation, bacteria, L-lysine => succinate (module M00956, complete in this genome)]
1. L-Lysine <=> Cadaverine. L-Lysine <=> Cadaverine + CO2 (R00462, EC 4.1.1.18). Catalysed by lysine decarboxylase: ldcC (EC958_0332), cadA (EC958_4620).
2. Cadaverine <=> 5-Aminopentanal. Cadaverine + 2-Oxoglutarate <=> 5-Aminopentanal + L-Glutamate (R12214, EC 2.6.1.82). Catalysed by putrescine aminotransferase: ygjG (EC958_3479).
3. 5-Aminopentanal <=> 5-Aminopentanoate. 5-Aminopentanal + NAD+ + H2O <=> 5-Aminopentanoate + NADH + H+ (R12215, EC 1.2.1.19). Catalysed by aminobutyraldehyde dehydrogenase: ydcW (EC958_1719).
4. 5-Aminopentanoate <=> 5-Oxopentanoate. 5-Aminopentanoate + 2-Oxoglutarate <=> 5-Oxopentanoate + L-Glutamate (R02274, EC 2.6.1.48). Catalysed by 4-aminobutyrate aminotransferase / (S)-3-amino-2-methylpropionate transaminase / 5-aminovalerate transaminase: gabT (EC958_2926).
5. 5-Oxopentanoate <=> Glutarate. 5-Oxopentanoate + NAD+ + H2O <=> Glutarate + NADH + H+ (R02401, EC 1.2.1.20). Catalysed by succinate-semialdehyde dehydrogenase / glutarate-semialdehyde dehydrogenase: gabD (EC958_2925).
6. Glutarate + 2-Oxoglutarate <=> (S)-2-Hydroxyglutarate + Succinate. Glutarate + 2-Oxoglutarate + Oxygen <=> (S)-2-Hydroxyglutarate + Succinate + CO2 (R12216, EC 1.14.11.64). Catalysed by glutarate dioxygenase: ygaT (EC958_2923).
7. (S)-2-Hydroxyglutarate <=> 2-Oxoglutarate. (S)-2-Hydroxyglutarate + Quinone <=> 2-Oxoglutarate + Hydroquinone (R12217, EC 1.1.5.13). Catalysed by (S)-2-hydroxyglutarate dehydrogenase: ygaF (EC958_2924).

[UDP-MurNAc biosynthesis, Fru-6P => UDP-MurNAc (module M00995, complete in this genome)]
1. D-Fructose 6-phosphate <=> D-Glucosamine 6-phosphate. L-Glutamine + D-Fructose 6-phosphate <=> L-Glutamate + D-Glucosamine 6-phosphate (R00768, EC 2.6.1.16). Catalysed by glutamine---fructose-6-phosphate transaminase (isomerizing): glmS (EC958_4202).
2. D-Glucosamine 6-phosphate <=> alpha-D-Glucosamine 1-phosphate. alpha-D-Glucosamine 1-phosphate <=> D-Glucosamine 6-phosphate (R02060, EC 5.4.2.10). Catalysed by phosphoglucosamine mutase: mrsA (EC958_3576).
3. alpha-D-Glucosamine 1-phosphate <=> N-Acetyl-alpha-D-glucosamine 1-phosphate. Acetyl-CoA + alpha-D-Glucosamine 1-phosphate <=> CoA + N-Acetyl-alpha-D-glucosamine 1-phosphate (R05332, EC 2.3.1.157). Catalysed by bifunctional UDP-N-acetylglucosamine pyrophosphorylase / glucosamine-1-phosphate N-acetyltransferase: glmU (EC958_4203).
4. N-Acetyl-alpha-D-glucosamine 1-phosphate <=> UDP-N-acetyl-alpha-D-glucosamine. UTP + N-Acetyl-alpha-D-glucosamine 1-phosphate <=> Diphosphate + UDP-N-acetyl-alpha-D-glucosamine (R00416, EC 2.7.7.23). Catalysed by bifunctional UDP-N-acetylglucosamine pyrophosphorylase / glucosamine-1-phosphate N-acetyltransferase: glmU.
5. UDP-N-acetyl-alpha-D-glucosamine <=> UDP-N-acetyl-3-(1-carboxyvinyl)-D-glucosamine. Phosphoenolpyruvate + UDP-N-acetyl-alpha-D-glucosamine <=> UDP-N-acetyl-3-(1-carboxyvinyl)-D-glucosamine + Orthophosphate (R00660, EC 2.5.1.7). Catalysed by UDP-N-acetylglucosamine 1-carboxyvinyltransferase: murA (EC958_3589).
6. UDP-N-acetyl-3-(1-carboxyvinyl)-D-glucosamine <=> UDP-N-acetylmuramate. UDP-N-acetylmuramate + NAD+ <=> UDP-N-acetyl-3-(1-carboxyvinyl)-D-glucosamine + NADH + H+ (R03191, EC 1.3.1.98). Catalysed by UDP-N-acetylmuramate dehydrogenase: murB (EC958_5088). Alternatively: UDP-N-acetylmuramate + NADP+ <=> UDP-N-acetyl-3-(1-carboxyvinyl)-D-glucosamine + NADPH + H+ (R03192, EC 1.3.1.98). Catalysed by UDP-N-acetylmuramate dehydrogenase: murB.

[Tryptophan biosynthesis, chorismate => tryptophan (module M00023, complete in this genome)]
1. Chorismate <=> Anthranilate. Chorismate + Ammonia <=> Anthranilate + Pyruvate + H2O (R00985, EC 4.1.3.27). Catalysed by anthranilate synthase component I: trpE (EC958_1593); anthranilate synthase/phosphoribosyltransferase: EC958_1592. Alternatively: Chorismate + L-Glutamine <=> Anthranilate + Pyruvate + L-Glutamate (R00986, EC 4.1.3.27). Catalysed by anthranilate synthase component I: trpE; anthranilate synthase/phosphoribosyltransferase: EC958_1592.
2. Anthranilate <=> N-(5-Phospho-D-ribosyl)anthranilate. N-(5-Phospho-D-ribosyl)anthranilate + Diphosphate <=> Anthranilate + 5-Phospho-alpha-D-ribose 1-diphosphate (R01073, EC 2.4.2.18). Catalysed by anthranilate synthase/phosphoribosyltransferase: EC958_1592.
3. N-(5-Phospho-D-ribosyl)anthranilate <=> 1-(2-Carboxyphenylamino)-1-deoxy-D-ribulose 5-phosphate (R03509, EC 5.3.1.24). Catalysed by indole-3-glycerol phosphate synthase / phosphoribosylanthranilate isomerase: EC958_4924.
4. 1-(2-Carboxyphenylamino)-1-deoxy-D-ribulose 5-phosphate <=> Indoleglycerol phosphate. 1-(2-Carboxyphenylamino)-1-deoxy-D-ribulose 5-phosphate <=> Indoleglycerol phosphate + CO2 + H2O (R03508, EC 4.1.1.48). Catalysed by indole-3-glycerol phosphate synthase / phosphoribosylanthranilate isomerase: EC958_4924.
5. Indoleglycerol phosphate <=> L-Tryptophan. L-Serine + Indoleglycerol phosphate <=> L-Tryptophan + D-Glyceraldehyde 3-phosphate + H2O (R02722, EC 4.2.1.20). Catalysed by tryptophan synthase alpha chain: trpA (EC958_1589); tryptophan synthase beta chain: trpB (EC958_1590).

[De novo pyrimidine biosynthesis, glutamine (+ PRPP) => UMP (module M00051, complete in this genome)]
1. L-Glutamine <=> Carbamoyl phosphate. 2 ATP + L-Glutamine + HCO3- + H2O <=> 2 ADP + Orthophosphate + L-Glutamate + Carbamoyl phosphate (R00575, EC 6.3.5.5). Catalysed by carbamoyl-phosphate synthase large subunit: carB (EC958_0166); carbamoyl-phosphate synthase small subunit: carA (EC958_0165).
2. Carbamoyl phosphate <=> N-Carbamoyl-L-aspartate. Carbamoyl phosphate + L-Aspartate <=> Orthophosphate + N-Carbamoyl-L-aspartate (R01397, EC 2.1.3.2). Catalysed by aspartate carbamoyltransferase catalytic subunit: pyrB (EC958_4739); aspartate carbamoyltransferase regulatory subunit: pyrI (EC958_4738).
3. N-Carbamoyl-L-aspartate <=> (S)-Dihydroorotate. (S)-Dihydroorotate + H2O <=> N-Carbamoyl-L-aspartate (R01993, EC 3.5.2.3). Catalysed by dihydroorotase: pyrC (EC958_1257).
